AGORA2 Streptococcus agalactiae GB00919: Pyrimidine catabolism
Organism: Streptococcus agalactiae GB00919
12 reactions and 15 genes.

1. ATP:2-deoxy-5-hydroxymethylcytidine-5-diphosphate phosphotransferase
   2-Deoxy-5-hydroxymethylcytidine-5-diphosphate + ATP <-> 2-Deoxy-5-hydroxymethylcytidine-5-triphosphate + ADP  (cytosol)
   Genes: WP_000438314.1

2. dCMP deaminase irreversible
   dCMP + Water + proton -> dUMP + Ammonium  (cytosol)
   Genes: SAG0358_RS0109610

3. 5-Nucleotidase (dUMP), EC 3.1.3.5, 3.1.3.89
   dUMP + Water -> Deoxyuridine + hydrogenphosphate  (cytosol)
   Genes: SAG0358_RS0107915

4. dCTP aminohydrolase (dUMP-forming)
   dCTP + 2 Water -> dUMP + Ammonium + Diphosphate  (cytosol)
   Genes: SAG0358_RS0104960 or WP_000526762.1 or WP_001041171.1 or SAG0358_RS0107590

5. DUTP Diphosphatase, EC 3.6.1.-, 3.6.1.23, 3.6.1.9
   dUTP + Water -> dUMP + proton + Diphosphate  (cytosol)
   Genes: (SAG0358_RS0108585 or WP_000049186.1) or (SAG0358_RS0101500 or WP_000905325.1)

6. 5-Nucleotidase (UMP), EC 3.1.3.5
   Water + UMP -> hydrogenphosphate + Uridine  (cytosol)
   Genes: SAG0358_RS0107915

7. Pyrimidine-Nucleoside Phosphorylase (Uracil), EC 2.4.2.2, 2.4.2.3
   hydrogenphosphate + Uridine <-> alpha-D-Ribose 1-phosphate + uracil  (cytosol)
   Genes: SAG0358_RS0107055 or SAG0358_RS0107115 or udp

8. 5-Nucleotidase (dCMP), EC 3.1.3.5, 3.1.3.89
   dCMP + Water -> Deoxycytidine + hydrogenphosphate  (cytosol)
   Genes: SAG0358_RS0107915

9. Deoxycytidine Deaminase, EC 3.5.4.5
   Deoxycytidine + Water + proton -> Deoxyuridine + Ammonium  (cytosol)
   Genes: (WP_000526762.1 or WP_001041171.1 or SAG0358_RS0104960 or SAG0358_RS0107590) or SAG0358_RS0106210

10. 5-Nucleotidase (CMP), EC 3.1.3.5, 3.1.3.91
   CMP + Water -> Cytidine + hydrogenphosphate  (cytosol)
   Genes: SAG0358_RS0107915

11. Cytidine Deaminase, EC 3.5.4.5
   Cytidine + Water + proton -> Ammonium + Uridine  (cytosol)
   Genes: (SAG0358_RS0104960 or WP_000526762.1 or WP_001041171.1 or SAG0358_RS0107590) or SAG0358_RS0106210

12. 5-Nucleotidase (dTMP), EC 3.1.3.35, 3.1.3.5, 3.1.3.89
   dTMP + Water -> hydrogenphosphate + Thymidine  (cytosol)
   Genes: SAG0358_RS0107915